A KEGG organism pathway
Organism: Rhodococcus sp. NyZ502 (Prokaryotes > Bacteria > Actinomycetota > Rhodococcus)
Projected from a reference pathway through KEGG orthologs, so not all of it need apply to this organism.
Only part of this genome's gene assignments is listed here.

## Reactions
- Ubiquinone + NADH + H+ => Ubiquinol + NAD+. Ubiquinone + NADH + H+ + 4 H+ <=> Ubiquinol + NAD+ + 4 H+ (R11945, EC 7.1.1.2). Catalysed by NADH-quinone oxidoreductase subunit A: ACBG85_12885; NADH-quinone oxidoreductase subunit D: nuoD (ACBG85_12870); NADH-quinone oxidoreductase subunit E: nuoE (ACBG85_12865); NADH-quinone oxidoreductase subunit F: nuoF (ACBG85_12860); NADH-quinone oxidoreductase subunit H: nuoH (ACBG85_12850); NADH-quinone oxidoreductase subunit I: nuoI (ACBG85_12845); NADH-quinone oxidoreductase subunit K: nuoK (ACBG85_12835); NADH-quinone oxidoreductase subunit L: nuoL (ACBG85_12830); NADH-quinone oxidoreductase subunit N: nuoN (ACBG85_12820).

## Other genes on the map
- atpA (ACBG85_18515): F-type H+/Na+-transporting ATPase subunit alpha [K02111; EC 7.1.2.2, 7.2.2.1]
- atpD (ACBG85_18505): F-type H+/Na+-transporting ATPase subunit beta [K02112; EC 7.1.2.2, 7.2.2.1]
- ctaD (ACBG85_06105): cytochrome c oxidase subunit I [K02274; EC 7.1.1.9]
- ctaD (ACBG85_11400): cytochrome c oxidase subunit I [K02274; EC 7.1.1.9]
- ctaD (ACBG85_21635): cytochrome c oxidase subunit I [K02274; EC 7.1.1.9]
- ctaD (ACBG85_29900): cytochrome c oxidase subunit I [K02274; EC 7.1.1.9]
- ppk2 (ACBG85_07670): polyphosphate kinase [K22468; EC 2.7.4.34]
- ppk2 (ACBG85_12175): polyphosphate kinase [K22468; EC 2.7.4.34]
- ppk2 (ACBG85_21810): polyphosphate kinase [K22468; EC 2.7.4.34]

This pathway is Oxidative phosphorylation - Rhodococcus sp. NyZ502.
KEGG pathway rhny00190
Class: Metabolism > Energy metabolism

## Modules complete in this genome
- NADH:quinone oxidoreductase, prokaryotes (M00144)
- Cytochrome c oxidase, prokaryotes (M00155)
- F-type ATPase, prokaryotes and chloroplasts (M00157)
